# Purine metabolism - Clostridium perfringens SM101
KEGG pathway cpr00230
Organism: Clostridium perfringens SM101 (Prokaryotes > Bacteria > Clostridia > Clostridium)
Derived from the reference map by orthology, which does not show that the pathway is active here.
Class: Metabolism > Nucleotide metabolism

Guanine ribonucleotide biosynthesis, IMP => GDP,GTP (module M00050, complete in this genome):
Step 1: IMP => Xanthosine 5'-phosphate. IMP + NAD+ + H2O <=> Xanthosine 5'-phosphate + NADH + H+ (R01130, EC 1.1.1.205). Catalysed by IMP dehydrogenase: guaB (CPR_2261).
Step 2: Xanthosine 5'-phosphate => GMP. ATP + Xanthosine 5'-phosphate + Ammonia <=> AMP + Diphosphate + GMP (R01230, EC 6.3.5.2). Catalysed by GMP synthase (glutamine-hydrolysing): guaA (CPR_2260). Alternatively: ATP + Xanthosine 5'-phosphate + L-Glutamine + H2O <=> AMP + Diphosphate + GMP + L-Glutamate (R01231, EC 6.3.5.2). Catalysed by GMP synthase (glutamine-hydrolysing): guaA.
Step 3: GMP <=> GDP. ATP + GMP <=> ADP + GDP (R00332, EC 2.7.4.8). Catalysed by guanylate kinase: gmk (CPR_1719).
Step 4: GDP <=> GTP. ATP + GDP <=> ADP + GTP (R00330, EC 2.7.4.6). Catalysed by nucleoside-diphosphate kinase: CPR_1939.

Adenine ribonucleotide biosynthesis, IMP => ADP,ATP (module M00049, complete in this genome):
Step 1: IMP => N6-(1,2-Dicarboxyethyl)-AMP. GTP + IMP + L-Aspartate <=> GDP + Orthophosphate + N6-(1,2-Dicarboxyethyl)-AMP (R01135, EC 6.3.4.4). Catalysed by adenylosuccinate synthase: purA (CPR_2641).
Step 2: N6-(1,2-Dicarboxyethyl)-AMP => AMP. N6-(1,2-Dicarboxyethyl)-AMP <=> Fumarate + AMP (R01083, EC 4.3.2.2). Catalysed by adenylosuccinate lyase: purB (CPR_1640).
Step 3: AMP <=> ADP. ATP + AMP <=> 2 ADP (R00127, EC 2.7.4.3). Catalysed by adenylate kinase: adk (CPR_2378).
Step 4: ADP <=> ATP. ATP + NDP <=> ADP + Nucleoside triphosphate (R00331, EC 2.7.4.6). Catalysed by nucleoside-diphosphate kinase: CPR_1939.

Deoxyribonucleotide biosynthesis, ADP/GDP/CDP/UDP => dATP/dGTP/dCTP/dUTP (module M00053, complete in this genome):
Step 1: ADP => dADP. dADP + Thioredoxin disulfide + H2O <=> Thioredoxin + ADP (R02017, EC 1.17.4.1). Catalysed by ribonucleoside-diphosphate reductase alpha chain: CPR_2356; ribonucleoside-diphosphate reductase beta chain: nrdB (CPR_2355).
Step 2: dADP <=> dATP. ATP + dADP <=> ADP + dATP (R01137, EC 2.7.4.6). Catalysed by nucleoside-diphosphate kinase: CPR_1939.
Step 3: New starting compound: GDP => dGDP. dGDP + Thioredoxin disulfide + H2O <=> GDP + Thioredoxin (R02019, EC 1.17.4.1). Catalysed by ribonucleoside-diphosphate reductase alpha chain: CPR_2356; ribonucleoside-diphosphate reductase beta chain: nrdB.
Step 4: dGDP <=> dGTP. ATP + dGDP <=> ADP + dGTP (R01857, EC 2.7.4.6). Catalysed by nucleoside-diphosphate kinase: CPR_1939.
Step 5: New starting compound: CDP => dCDP. dCDP + Thioredoxin disulfide + H2O <=> Thioredoxin + CDP (R02024, EC 1.17.4.1). Catalysed by ribonucleoside-diphosphate reductase alpha chain: CPR_2356; ribonucleoside-diphosphate reductase beta chain: nrdB.
Step 6: dCDP => dCTP. ATP + dCDP <=> ADP + dCTP (R02326, EC 2.7.4.6). Catalysed by nucleoside-diphosphate kinase: CPR_1939.
Step 7: New starting compound: UDP => dUDP. dUDP + Thioredoxin disulfide + H2O <=> Thioredoxin + UDP (R02018, EC 1.17.4.1). Catalysed by ribonucleoside-diphosphate reductase alpha chain: CPR_2356; ribonucleoside-diphosphate reductase beta chain: nrdB.
Step 8: dUDP => dUTP. ATP + dUDP <=> ADP + dUTP (R02331, EC 2.7.4.6). Catalysed by nucleoside-diphosphate kinase: CPR_1939.

De novo purine biosynthesis, PRPP + glutamine => IMP (module M00048, partly present):
Step 1: 5-Phospho-alpha-D-ribose 1-diphosphate + L-Glutamine => 5-Phosphoribosylamine. 5-Phosphoribosylamine + Diphosphate + L-Glutamate <=> L-Glutamine + 5-Phospho-alpha-D-ribose 1-diphosphate + H2O (R01072, EC 2.4.2.14). Catalysed by amidophosphoribosyltransferase: purF (CPR_0672).
Step 2: 5-Phosphoribosylamine => 5'-Phosphoribosylglycinamide. ATP + 5-Phosphoribosylamine + Glycine <=> ADP + Orthophosphate + 5'-Phosphoribosylglycinamide (R04144, EC 6.3.4.13). Catalysed by phosphoribosylamine---glycine ligase: purD (CPR_0676).
Step 3: 5'-Phosphoribosylglycinamide => 5'-Phosphoribosyl-N-formylglycinamide. 10-Formyltetrahydrofolate + 5'-Phosphoribosylglycinamide <=> Tetrahydrofolate + 5'-Phosphoribosyl-N-formylglycinamide (R04325, EC 2.1.2.2). Catalysed by phosphoribosylglycinamide formyltransferase 1: purN (CPR_0674).
Step 4: 5'-Phosphoribosyl-N-formylglycinamide => 2-(Formamido)-N1-(5'-phosphoribosyl)acetamidine. ATP + 5'-Phosphoribosyl-N-formylglycinamide + L-Glutamine + H2O <=> ADP + Orthophosphate + 2-(Formamido)-N1-(5'-phosphoribosyl)acetamidine + L-Glutamate (R04463, EC 6.3.5.3). Catalysed by phosphoribosylformylglycinamidine synthase: CPR_0669.
Step 5: 2-(Formamido)-N1-(5'-phosphoribosyl)acetamidine => Aminoimidazole ribotide. ATP + 2-(Formamido)-N1-(5'-phosphoribosyl)acetamidine <=> ADP + Orthophosphate + Aminoimidazole ribotide (R04208, EC 6.3.3.1). Catalysed by phosphoribosylformylglycinamidine cyclo-ligase: purM (CPR_0673).
Step 6: Aminoimidazole ribotide => 5-Carboxyamino-1-(5-phospho-D-ribosyl)imidazole. Reaction R07404. No gene is listed for this step.
Step 7: 5-Carboxyamino-1-(5-phospho-D-ribosyl)imidazole <=> 1-(5-Phospho-D-ribosyl)-5-amino-4-imidazolecarboxylate (R07405, EC 5.4.99.18). Catalysed by 5-(carboxyamino)imidazole ribonucleotide mutase: purE (CPR_0670).
Step 8: 1-(5-Phospho-D-ribosyl)-5-amino-4-imidazolecarboxylate <=> 1-(5'-Phosphoribosyl)-5-amino-4-(N-succinocarboxamide)-imidazole. ATP + 1-(5-Phospho-D-ribosyl)-5-amino-4-imidazolecarboxylate + L-Aspartate <=> ADP + Orthophosphate + 1-(5'-Phosphoribosyl)-5-amino-4-(N-succinocarboxamide)-imidazole (R04591, EC 6.3.2.6). Catalysed by phosphoribosylaminoimidazole-succinocarboxamide synthase: purC (CPR_0671).
Step 9: 1-(5'-Phosphoribosyl)-5-amino-4-(N-succinocarboxamide)-imidazole <=> 1-(5'-Phosphoribosyl)-5-amino-4-imidazolecarboxamide. 1-(5'-Phosphoribosyl)-5-amino-4-(N-succinocarboxamide)-imidazole <=> Fumarate + 1-(5'-Phosphoribosyl)-5-amino-4-imidazolecarboxamide (R04559, EC 4.3.2.2). Catalysed by adenylosuccinate lyase: purB.
Step 10: 1-(5'-Phosphoribosyl)-5-amino-4-imidazolecarboxamide => 1-(5'-Phosphoribosyl)-5-formamido-4-imidazolecarboxamide. 10-Formyltetrahydrofolate + 1-(5'-Phosphoribosyl)-5-amino-4-imidazolecarboxamide <=> Tetrahydrofolate + 1-(5'-Phosphoribosyl)-5-formamido-4-imidazolecarboxamide (R04560, EC 2.1.2.3). Catalysed by phosphoribosylaminoimidazolecarboxamide formyltransferase / IMP cyclohydrolase: purH (CPR_0675).
Step 11: 1-(5'-Phosphoribosyl)-5-formamido-4-imidazolecarboxamide <=> IMP. IMP + H2O <=> 1-(5'-Phosphoribosyl)-5-formamido-4-imidazolecarboxamide (R01127, EC 3.5.4.10). Catalysed by phosphoribosylaminoimidazolecarboxamide formyltransferase / IMP cyclohydrolase: purH.

Adenine ribonucleotide degradation, AMP => Urate (module M00958, partly present):
Step 1: AMP => IMP. Reaction R00181. No gene is listed for this step.
Step 2: IMP => Inosine. IMP + H2O <=> Inosine + Orthophosphate (R01126, EC 3.1.3.5). Catalysed by 2',3'-cyclic-nucleotide 2'-phosphodiesterase / 3'-nucleotidase / 5'-nucleotidase: CPR_1917, CPR_1918.
Step 3: From the substrate of step 1: AMP => Adenosine. AMP + H2O <=> Adenosine + Orthophosphate (R00183, EC 3.1.3.5). Catalysed by 2',3'-cyclic-nucleotide 2'-phosphodiesterase / 3'-nucleotidase / 5'-nucleotidase: CPR_1917, CPR_1918.
Step 4: Adenosine => Inosine. Adenosine + H2O <=> Inosine + Ammonia (R01560, EC 3.5.4.4). Catalysed by adenosine deaminase: add (CPR_2515); purine-nucleoside/S-methyl-5'-thioadenosine phosphorylase / adenosine deaminase: CPR_1729.
Step 5: Inosine <=> Hypoxanthine. Inosine + Orthophosphate <=> Hypoxanthine + alpha-D-Ribose 1-phosphate (R01863, EC 2.4.2.1). Catalysed by purine-nucleoside phosphorylase: punA (CPR_2504); purine-nucleoside phosphorylase: deoD (CPR_1391); purine-nucleoside/S-methyl-5'-thioadenosine phosphorylase / adenosine deaminase: CPR_1729.
Step 6: Hypoxanthine => Xanthine. Reaction R01768 or R01769. No gene is listed for this step.
Step 7: Xanthine => Urate. Reaction R02103 or R02107. No gene is listed for this step.

Guanine ribonucleotide degradation, GMP => Urate (module M00959, partly present):
Step 1: GMP => Guanosine. GMP + H2O <=> Guanosine + Orthophosphate (R01227, EC 3.1.3.5). Catalysed by 2',3'-cyclic-nucleotide 2'-phosphodiesterase / 3'-nucleotidase / 5'-nucleotidase: CPR_1917, CPR_1918.
Step 2: Guanosine <=> Guanine. Guanosine + Orthophosphate <=> Guanine + alpha-D-Ribose 1-phosphate (R02147, EC 2.4.2.1). Catalysed by purine-nucleoside phosphorylase: punA; purine-nucleoside phosphorylase: deoD; purine-nucleoside/S-methyl-5'-thioadenosine phosphorylase / adenosine deaminase: CPR_1729.
Step 3: Guanine => Xanthine. Reaction R01676. No gene is listed for this step.
Step 4: Xanthine => Urate. Reaction R02103 or R02107. No gene is listed for this step.

Further reactions:
- D-Ribose 5-phosphate => 5-Phospho-alpha-D-ribose 1-diphosphate. ATP + D-Ribose 5-phosphate <=> AMP + 5-Phospho-alpha-D-ribose 1-diphosphate (R01049, EC 2.7.6.1). Catalysed by ribose-phosphate pyrophosphokinase: prs (CPR_1519), prsA (CPR_2498).
- 1-(5'-Phosphoribosyl)-5-amino-4-imidazolecarboxamide <=> 5-Amino-4-imidazolecarboxyamide. 1-(5'-Phosphoribosyl)-5-amino-4-imidazolecarboxamide + Diphosphate <=> 5-Amino-4-imidazolecarboxyamide + 5-Phospho-alpha-D-ribose 1-diphosphate (R04378, EC 2.4.2.7). Catalysed by adenine phosphoribosyltransferase: apt (CPR_1905).
- Hypoxanthine => IMP. IMP + Diphosphate <=> Hypoxanthine + 5-Phospho-alpha-D-ribose 1-diphosphate (R01132, EC 2.4.2.8). Catalysed by hypoxanthine phosphoribosyltransferase: hpt_1 (CPR_1928), hpt_2 (CPR_2473).
- Adenine <=> Deoxyadenosine. Deoxyadenosine + Orthophosphate <=> Adenine + 2-Deoxy-D-ribose 1-phosphate (R02557, EC 2.4.2.1). Catalysed by purine-nucleoside phosphorylase: punA; purine-nucleoside phosphorylase: deoD.
- dAMP <=> dADP. ATP + dAMP <=> ADP + dADP (R01547, EC 2.7.4.3). Catalysed by adenylate kinase: adk.
- dAMP <=> Deoxyadenosine. dAMP + H2O <=> Deoxyadenosine + Orthophosphate (R02088, EC 3.1.3.5). Catalysed by 2',3'-cyclic-nucleotide 2'-phosphodiesterase / 3'-nucleotidase / 5'-nucleotidase: CPR_1917, CPR_1918.
- Deoxyadenosine => Deoxyinosine. Deoxyadenosine + H2O <=> Deoxyinosine + Ammonia (R02556, EC 3.5.4.4). Catalysed by adenosine deaminase: add.
- Deoxyinosine <=> Hypoxanthine. Deoxyinosine + Orthophosphate <=> Hypoxanthine + 2-Deoxy-D-ribose 1-phosphate (R02748, EC 2.4.2.1). Catalysed by purine-nucleoside phosphorylase: punA; purine-nucleoside phosphorylase: deoD.
- AMP <=> Adenine. AMP + Diphosphate <=> Adenine + 5-Phospho-alpha-D-ribose 1-diphosphate (R00190, EC 2.4.2.7). Catalysed by adenine phosphoribosyltransferase: apt.
- Adenosine <=> Adenine. Adenosine + Orthophosphate <=> Adenine + alpha-D-Ribose 1-phosphate (R01561, EC 2.4.2.1). Catalysed by purine-nucleoside phosphorylase: punA; purine-nucleoside phosphorylase: deoD; purine-nucleoside/S-methyl-5'-thioadenosine phosphorylase / adenosine deaminase: CPR_1729.
- Xanthine => Xanthosine 5'-phosphate. Xanthosine 5'-phosphate + Diphosphate <=> Xanthine + 5-Phospho-alpha-D-ribose 1-diphosphate (R02142, EC 2.4.2.22, 2.4.2.8). Catalysed by hypoxanthine phosphoribosyltransferase: hpt_1, hpt_2; xanthine phosphoribosyltransferase: xpt_1 (CPR_0313), xpt_2 (CPR_1287).
- Xanthosine 5'-phosphate => Xanthosine. Xanthosine 5'-phosphate + H2O <=> Xanthosine + Orthophosphate (R02719, EC 3.1.3.5). Catalysed by 2',3'-cyclic-nucleotide 2'-phosphodiesterase / 3'-nucleotidase / 5'-nucleotidase: CPR_1917, CPR_1918.
- Xanthosine <=> Xanthine. Xanthosine + Orthophosphate <=> Xanthine + alpha-D-Ribose 1-phosphate (R02297, EC 2.4.2.1). Catalysed by purine-nucleoside phosphorylase: punA; purine-nucleoside phosphorylase: deoD.
- Carbamoyl phosphate => HCO3- + Ammonia. ATP + Ammonia + HCO3- <=> ADP + Carbamoyl phosphate + H2O (R00150, EC 2.7.2.2). Catalysed by carbamate kinase: arcC (CPR_0160).
- ATP => 3',5'-Cyclic AMP. ATP <=> 3',5'-Cyclic AMP + Diphosphate (R00089, EC 4.6.1.1). Catalysed by adenylate cyclase, class 2: CPR_1352.
- ATP => dATP. ATP + Formate <=> dATP + CO2 + H2O (R11634, EC 1.1.98.6). Catalysed by ribonucleoside-triphosphate reductase (formate): nrdD (CPR_2516).
- Guanine => GMP. GMP + Diphosphate <=> Guanine + 5-Phospho-alpha-D-ribose 1-diphosphate (R01229, EC 2.4.2.22, 2.4.2.8). Catalysed by hypoxanthine phosphoribosyltransferase: hpt_1, hpt_2; xanthine phosphoribosyltransferase: xpt_1, xpt_2.
- dGTP => dGMP. dGTP + H2O <=> dGMP + Diphosphate (R01855, EC 3.6.1.-). Catalysed by XTP/dITP diphosphohydrolase: CPR_2239.
- dGMP <=> Deoxyguanosine. dGMP + H2O <=> Deoxyguanosine + Orthophosphate (R01968, EC 3.1.3.5). Catalysed by 2',3'-cyclic-nucleotide 2'-phosphodiesterase / 3'-nucleotidase / 5'-nucleotidase: CPR_1917, CPR_1918.
- dGMP <=> dGDP. ATP + dGMP <=> ADP + dGDP (R02090, EC 2.7.4.8). Catalysed by guanylate kinase: gmk.
- N6-Succino-2-amino-2'-deoxyadenylate => dZMP. N6-Succino-2-amino-2'-deoxyadenylate <=> dZMP + Fumarate (R12851, EC 4.3.2.2). Catalysed by adenylosuccinate lyase: purB.
- dZMP => dZDP. dZMP + ATP <=> dZDP + ADP (R12852, EC 2.7.4.8). Catalysed by guanylate kinase: gmk.
- dZDP => dZTP. dZDP + ATP <=> dZTP + ADP (R12853, EC 2.7.4.6). Catalysed by nucleoside-diphosphate kinase: CPR_1939.
- Deoxyguanosine <=> Guanine. Deoxyguanosine + Orthophosphate <=> Guanine + 2-Deoxy-D-ribose 1-phosphate (R01969, EC 2.4.2.1). Catalysed by purine-nucleoside phosphorylase: punA; purine-nucleoside phosphorylase: deoD.
- dGTP => Deoxyguanosine. dGTP + H2O <=> Deoxyguanosine + Triphosphate (R01856, EC 3.1.5.1). Catalysed by dGTPase: CPR_1977.
- GTP => Guanosine 3'-diphosphate 5'-triphosphate. ATP + GTP <=> AMP + Guanosine 3'-diphosphate 5'-triphosphate (R00429, EC 2.7.6.5). Catalysed by GTP diphosphokinase / guanosine-3',5'-bis(diphosphate) 3'-diphosphatase: CPR_1904; GTP pyrophosphokinase: CPR_0621.
- Guanosine 3'-diphosphate 5'-triphosphate <=> Guanosine 3',5'-bis(diphosphate). Guanosine 3'-diphosphate 5'-triphosphate + H2O <=> Guanosine 3',5'-bis(diphosphate) + Orthophosphate (R03409, EC 3.6.1.11, 3.6.1.40). Catalysed by exopolyphosphatase / guanosine-5'-triphosphate,3'-diphosphate pyrophosphatase: CPR_1634.
- Guanosine 3',5'-bis(diphosphate) <=> GDP. Guanosine 3',5'-bis(diphosphate) + H2O <=> GDP + Diphosphate (R00336, EC 3.1.7.2). Catalysed by GTP diphosphokinase / guanosine-3',5'-bis(diphosphate) 3'-diphosphatase: CPR_1904.
- GTP => 3',5'-Cyclic GMP. GTP <=> 3',5'-Cyclic GMP + Diphosphate (R00434, EC 4.6.1.1). Catalysed by adenylate cyclase, class 2: CPR_1352.
- GTP => dGTP. GTP + Formate <=> dGTP + CO2 + H2O (R11633, EC 1.1.98.6). Catalysed by ribonucleoside-triphosphate reductase (formate): nrdD.
- IDP <=> ITP. ATP + IDP <=> ADP + ITP (R00722, EC 2.7.4.6). Catalysed by nucleoside-diphosphate kinase: CPR_1939.
- ITP => IMP. ITP + H2O <=> IMP + Diphosphate (R00720, EC 3.6.1.66). Catalysed by XTP/dITP diphosphohydrolase: CPR_2239.
- ADP-ribose => D-Ribose 5-phosphate. ADP-ribose + H2O <=> AMP + D-Ribose 5-phosphate (R01054, EC 3.6.1.13, 3.6.1.-). Catalysed by ADP-ribose diphosphatase: CPR_1779, CPR_1862.
- alpha-D-Ribose 1-phosphate <=> D-Ribose 5-phosphate (R01057, EC 5.4.2.2, 5.4.2.7). Catalysed by phosphoglucomutase: CPR_1841; phosphopentomutase: deoB (CPR_0371).
- XTP => Xanthosine 5'-phosphate. XTP + H2O <=> Xanthosine 5'-phosphate + Diphosphate (R02720, EC 3.6.1.66). Catalysed by XTP/dITP diphosphohydrolase: CPR_2239.
- dIDP <=> dITP. ATP + dIDP <=> ADP + dITP (R03530, EC 2.7.4.6). Catalysed by nucleoside-diphosphate kinase: CPR_1939.
- dITP => 2'-Deoxyinosine 5'-phosphate. dITP + H2O <=> 2'-Deoxyinosine 5'-phosphate + Diphosphate (R03531, EC 3.6.1.66). Catalysed by XTP/dITP diphosphohydrolase: CPR_2239.
- 2',3'-Cyclic AMP => 3'-AMP. 2',3'-Cyclic AMP + H2O <=> 3'-AMP (R03537, EC 3.1.4.16). Catalysed by 2',3'-cyclic-nucleotide 2'-phosphodiesterase / 3'-nucleotidase / 5'-nucleotidase: CPR_1917, CPR_1918.
- 3'-AMP => Adenosine. 3'-AMP + H2O <=> Adenosine + Orthophosphate (R01562, EC 3.1.3.6). Catalysed by 2',3'-cyclic-nucleotide 2'-phosphodiesterase / 3'-nucleotidase / 5'-nucleotidase: CPR_1917, CPR_1918.
- 2',3'-Cyclic GMP => Guanosine 3'-phosphate. 2',3'-Cyclic GMP + H2O <=> Guanosine 3'-phosphate (R05135, EC 3.1.4.16). Catalysed by 2',3'-cyclic-nucleotide 2'-phosphodiesterase / 3'-nucleotidase / 5'-nucleotidase: CPR_1917, CPR_1918.
- Guanosine 3'-phosphate => Guanosine. Guanosine 3'-phosphate + H2O <=> Guanosine + Orthophosphate (R02148, EC 3.1.3.6). Catalysed by 2',3'-cyclic-nucleotide 2'-phosphodiesterase / 3'-nucleotidase / 5'-nucleotidase: CPR_1917, CPR_1918.

Modules complete in this genome:
- Adenine ribonucleotide biosynthesis, IMP => ADP,ATP (M00049)
- Guanine ribonucleotide biosynthesis, IMP => GDP,GTP (M00050)
- Deoxyribonucleotide biosynthesis, ADP/GDP/CDP/UDP => dATP/dGTP/dCTP/dUTP (M00053)
- PRPP biosynthesis, ribose-5P => PRPP (M00005)
